# Teichoic acid biosynthesis - Burkholderia thailandensis 2002721643
KEGG pathway bthl00552
Organism: Burkholderia thailandensis 2002721643 (Prokaryotes > Bacteria > Betaproteobacteria > Burkholderia)
The steps and any description are KEGG's general ones. This genome's genes are matched to them by orthology.
Class: Metabolism > Glycan biosynthesis and metabolism

[Reactions]
  di-trans,poly-cis-Undecaprenyl diphosphate => di-trans,poly-cis-Undecaprenyl phosphate. di-trans,poly-cis-Undecaprenyl diphosphate + H2O <=> di-trans,poly-cis-Undecaprenyl phosphate + Orthophosphate (R05627, EC 3.6.1.27). Catalysed by undecaprenyl-diphosphatase: uppP (BG87_1408), BG87_2646; undecaprenyl-diphosphatase: BG87_5139.
